One subsystem of 1200751.0 (lanl/friendlyNets), a genome-scale metabolic model of Ruminococcaceae bacterium P7: 4 reactions and 1 gene.
The model file names no subsystems; reactions are grouped by the subsystem or pathway that their identifiers have in BiGG, VMH, KEGG or MetaCyc, so a group may be only a fragment of its pathway.

1. Biotin:CoA ligase (AMP-forming), EC 6.2.1.11, 6.3.4.10, 6.3.4.11
   BIOT + ATP → PPi + Biotinyl-5-AMP  (cytosol)
   Genes: SCX09956.1

2. Biotinyl-5'-AMP:apo-[carboxylase] ligase (AMP-forming), EC 6.3.4.10, 6.3.4.11, 6.3.4.15
   Biotinyl-5-AMP + Apo-[carboxylase] ⇌ AMP + H+ + Holo-[carboxylase]  (cytosol)
   Genes: SCX09956.1

3. S-Adenosyl-L-methionine:8-amino-7-oxononanoate aminotransferase, EC 2.6.1.62
   8-Amino-7-oxononanoate + S-Adenosyl-L-methionine → 7-8-Diaminononanoate + S-Adenosyl-4-methylthio-2-oxobutanoate  (cytosol)

4. 7,8-Diaminononanoate:carbon-dioxide cyclo-ligase, EC 6.3.3.3
   ATP + CO2 + 7-8-Diaminononanoate → ADP + Phosphate + 3 H+ + Dethiobiotin  (cytosol)

Subsystem: Biotin metabolism